One subsystem of Gut microbiome atlas model msp_0752, a genome-scale metabolic model of Ruminococcus sp. CAG:624 & UBA6407 & UBA4697 (metagenomic species pangenome msp_0752): 15 reactions.
The model file names no subsystems; reactions are grouped by the subsystem or pathway that their identifiers have in BiGG, VMH, KEGG or MetaCyc, so a group may be only a fragment of its pathway.

- NADH + H+ + Dihydrofolate -> NAD + Tetrahydrofolate in the cytosol. 5,6,7,8-Tetrahydrofolate:NAD+ oxidoreductase (EC 1.5.1.3), no gene assigned.
- ATP + Formate + Tetrahydrofolate -> ADP + Phosphate + 10-Formyltetrahydrofolate in the cytosol. Formate:tetrahydrofolate ligase (ADP-forming) (EC 3.5.4.9, 6.3.4.3), no gene assigned.
- H2O + 5-10-Methenyltetrahydrofolate <-> H+ + 10-Formyltetrahydrofolate in the cytosol. 5,10-Methenyltetrahydrofolate 5-hydrolase(decyclizing) (EC 3.5.4.9, 6.3.4.3), no gene assigned.
- 10-Formyltetrahydrofolate + L-Methionyl-tRNA -> H+ + Tetrahydrofolate + N-Formylmethionyl-tRNA in the cytosol. 10-Formyltetrahydrofolate:L-methionyl-tRNA N-formyltransferase (EC 2.1.2.9), no gene assigned.
- 2 NADP + Tetrahydrofolate -> 2 NADPH + 2 H+ + Folate in the cytosol. dihydrofolate reductase (EC 1.5.1.3), no gene assigned.
- 2 NAD + Tetrahydrofolate <-> 2 NADH + 2 H+ + Folate in the cytosol. 5,6,7,8-Tetrahydrofolate:NAD+ oxidoreductase (EC 1.5.1.3), no gene assigned.
- NADPH + H+ + Dihydrofolate -> NADP + Tetrahydrofolate in the cytosol. 5,6,7,8-Tetrahydrofolate:NADP+ oxidoreductase (EC 1.5.1.3), no gene assigned.
- NADP + 5-10-Methylenetetrahydrofolate <-> NADPH + 5-10-Methenyltetrahydrofolate in the cytosol. 5,10-methylenetetrahydrofolate:NADP+ oxidoreductase (EC 1.5.1.5), no gene assigned.
- H2O + 5-10-Methenyltetrahydrofolate + GAR -> 2 H+ + Tetrahydrofolate + N-Formyl-GAR in the cytosol. rxn03005 (EC 2.1.2.2), no gene assigned.
- NADPH + H+ + 5-10-Methylenetetrahydrofolate -> NADP + 5-Methyltetrahydrofolate in the cytosol. 5-methyltetrahydrofolate:NADP+ oxidoreductase (EC 1.5.1.20, 1.7.99.5), no gene assigned.
- NAD + Dihydrofolate -> NADH + H+ + Folate in the cytosol. Dihydrofolate:NAD+ oxidoreductase (EC 1.5.1.3), no gene assigned.
- NADP + Dihydrofolate -> NADPH + H+ + Folate in the cytosol. Dihydrofolate:NADP+ oxidoreductase (EC 1.5.1.3), no gene assigned.
- ATP + 5-Formyltetrahydrofolate -> ADP + Phosphate + 5-10-Methenyltetrahydrofolate in the cytosol. 5-Formyltetrahydrofolate cyclo-ligase (ADP-forming) (EC 6.3.3.2), no gene assigned.
- 2 H+ + 5-Formiminotetrahydrofolate -> NH3 + 5-10-Methenyltetrahydrofolate in the cytosol. 5-Formiminotetrahydrofolate ammonia-lyase (cyclizing) (EC 4.3.1.4), no gene assigned.
- NADH + H+ + 5-10-Methylenetetrahydrofolate -> NAD + 5-Methyltetrahydrofolate in the cytosol. 5-methyltetrahydrofolate:NAD+ oxidoreductase (EC 1.5.1.20), no gene assigned.

Subsystem: One carbon pool by folate